A KEGG organism pathway
Organism: Verrucomicrobia bacterium IMCC26134 (Prokaryotes > Bacteria > Verrucomicrobiota > unclassified Verrucomicrobia)
Genes are placed on KEGG's reference pathway by orthology. The organism may not use every step.

Reactions:
  L-Glutamate <=> Ammonia + 2-Oxoglutarate. L-Glutamate + NADP+ + H2O <=> 2-Oxoglutarate + Ammonia + NADPH + H+ (R00248, EC 1.4.1.13). Catalysed by glutamate synthase (NADPH) large chain: IMCC26134_00195; glutamate synthase (NADPH) small chain: IMCC26134_00200.
  L-Glutamine + 2-Oxoglutarate => L-Glutamate. 2 L-Glutamate + NADP+ <=> L-Glutamine + 2-Oxoglutarate + NADPH + H+ (R00114, EC 1.4.1.13). Catalysed by glutamate synthase (NADPH) large chain: IMCC26134_00195; glutamate synthase (NADPH) small chain: IMCC26134_00200.
  L-Glutamate => L-Glutamine. ATP + L-Glutamate + Ammonia <=> ADP + Orthophosphate + L-Glutamine (R00253, EC 6.3.1.2). Catalysed by glutamine synthetase: IMCC26134_04965.
  L-Glutamine => Ammonia + L-Glutamate. L-Glutamine + H2O <=> L-Glutamate + Ammonia (R00256, EC 3.5.1.2, 6.3.5.5). Catalysed by glutaminase: IMCC26134_13785; carbamoyl-phosphate synthase large subunit: carB (IMCC26134_11280); carbamoyl-phosphate synthase small subunit: IMCC26134_11775.
  L-Glutamine => Carbamoyl phosphate. 2 ATP + L-Glutamine + HCO3- + H2O <=> 2 ADP + Orthophosphate + L-Glutamate + Carbamoyl phosphate (R00575, EC 6.3.5.5). Catalysed by carbamoyl-phosphate synthase large subunit: carB; carbamoyl-phosphate synthase small subunit: IMCC26134_11775.
  L-Glutamine => D-Glucosamine 6-phosphate. L-Glutamine + D-Fructose 6-phosphate <=> L-Glutamate + D-Glucosamine 6-phosphate (R00768, EC 2.6.1.16). Catalysed by glutamine---fructose-6-phosphate transaminase (isomerizing): IMCC26134_09560.
  L-Glutamine => 5-Phosphoribosylamine. 5-Phosphoribosylamine + Diphosphate + L-Glutamate <=> L-Glutamine + 5-Phospho-alpha-D-ribose 1-diphosphate + H2O (R01072, EC 2.4.2.14). Catalysed by amidophosphoribosyltransferase: IMCC26134_06460.
  L-Aspartate <=> Oxaloacetate. L-Aspartate + 2-Oxoglutarate <=> Oxaloacetate + L-Glutamate (R00355, EC 2.6.1.1). Catalysed by aspartate aminotransferase: IMCC26134_06615.
  L-Aspartate => Oxaloacetate. L-Aspartate + H2O + Oxygen <=> Oxaloacetate + Ammonia + Hydrogen peroxide (R00357, EC 1.4.3.16). Catalysed by L-aspartate oxidase: IMCC26134_10755.
  L-Aspartate <=> L-Asparagine. ATP + L-Aspartate + L-Glutamine + H2O <=> AMP + Diphosphate + L-Asparagine + L-Glutamate (R00578, EC 6.3.5.4). Catalysed by asparagine synthase (glutamine-hydrolysing): IMCC26134_06160.
  L-Aspartate => N6-(1,2-Dicarboxyethyl)-AMP. GTP + IMP + L-Aspartate <=> GDP + Orthophosphate + N6-(1,2-Dicarboxyethyl)-AMP (R01135, EC 6.3.4.4). Catalysed by adenylosuccinate synthase: IMCC26134_10075.
  N6-(1,2-Dicarboxyethyl)-AMP => Fumarate. N6-(1,2-Dicarboxyethyl)-AMP <=> Fumarate + AMP (R01083, EC 4.3.2.2). Catalysed by adenylosuccinate lyase: IMCC26134_14505.
  L-Aspartate => N-Carbamoyl-L-aspartate. Carbamoyl phosphate + L-Aspartate <=> Orthophosphate + N-Carbamoyl-L-aspartate (R01397, EC 2.1.3.2). Catalysed by aspartate carbamoyltransferase catalytic subunit: IMCC26134_06150.
  L-Aspartate => N-(L-Arginino)succinate. ATP + L-Citrulline + L-Aspartate <=> AMP + Diphosphate + N-(L-Arginino)succinate (R01954, EC 6.3.4.5). Catalysed by argininosuccinate synthase: IMCC26134_15205.
  N-(L-Arginino)succinate => Fumarate. N-(L-Arginino)succinate <=> Fumarate + L-Arginine (R01086, EC 4.3.2.1). Catalysed by argininosuccinate lyase: IMCC26134_07010.

Name of this pathway: Alanine, aspartate and glutamate metabolism - Verrucomicrobia bacterium IMCC26134
KEGG pathway vba00250
Class: Metabolism > Amino acid metabolism
